Cofactor and Prosthetic Group Biosynthesis in Achromobacter xylosoxidans
Subsystem of Achromobacter xylosoxidans GCA_027529565.1 (cristalzucsd/Achromobacter_xylosoxidans), a genome-scale metabolic model of Achromobacter xylosoxidans. It holds 188 reactions and 154 genes.
The model file names no subsystems; reactions are grouped by the subsystem or pathway that their identifiers have in BiGG, VMH, KEGG or MetaCyc, so a group may be only a fragment of its pathway.

reaction | equation | compartment | EC | gene rule | PMID
DB4PS: 3,4-Dihydroxy-2-butanone-4-phosphate synthase | D-Ribulose 5-phosphate => H+ + 3,4-dihydroxy-2-butanone 4-phosphate + Formate | cytoplasm | 4.1.99.12 | G_MCZ8390493__46__1 or G_MCZ8394002__46__1 | -
RBFSa: Riboflavin synthase | 4-(1-D-Ribitylamino)-5-aminouracil + 3,4-dihydroxy-2-butanone 4-phosphate => 6,7-Dimethyl-8-(1-D-ribityl)lumazine + Phosphate + 2 H2O | cytoplasm | 2.5.1.9, 2.5.1.78 | G_MCZ8391648__46__1 or G_MCZ8390492__46__1 | -
RBFSb: Riboflavin synthase | 2 6,7-Dimethyl-8-(1-D-ribityl)lumazine => 4-(1-D-Ribitylamino)-5-aminouracil + Riboflavin | cytoplasm | 2.5.1.9 | G_MCZ8391648__46__1 | -
RBFK: Riboflavin kinase | ATP + Riboflavin => H+ + ADP + FMN | cytoplasm | 2.7.1.26 | G_MCZ8390806__46__1 | -
FMNAT: FMN adenylyltransferase | H+ + ATP + FMN => Diphosphate + FAD | cytoplasm | 2.7.7.2 | G_MCZ8390806__46__1 | -
FMNRx: FMN reductase | H+ + FMN + NADH => NAD+ + Reduced FMN | cytoplasm | 1.5.1.41, 1.5.1.42, 1.5.1.36, 1.5.1.39, 1.5.1.- | G_MCZ8392259__46__1 or G_MCZ8389333__46__1 | -
FMNRx2: FMN reductase | H+ + FMN + NADPH => NADP+ + Reduced FMN | cytoplasm | 1.5.1.38, 1.5.1.39, 1.5.1.- | G_MCZ8389333__46__1 | -
FLVR: Flavin reductase | H+ + Riboflavin + NADPH => NADP+ + Reduced riboflavin | cytoplasm | 1.5.1.41, 1.5.1.30 | G_MCZ8392259__46__1 or G_MCZ8390358__46__1 | -
FLVRx: Flavin reductase (NAD) | H+ + Riboflavin + NADH => NAD+ + Reduced riboflavin | cytoplasm | 1.5.1.41, 1.5.1.36 | G_MCZ8392259__46__1 | -
GTHOr: Glutathione oxidoreductase | H+ + NADPH + Oxidized glutathione <=> 2 Reduced glutathione + NADP+ | cytoplasm | 1.8.1.7 | G_MCZ8393498__46__1 | -
FALGTHLs: Formaldehyde glutathione ligase (spontaneous) | Reduced glutathione + Formaldehyde <=> Hydroxymethylglutathione | cytoplasm | 4.4.1.22 | none (spontaneous) | -
FALDH2: Formaldehyde dehydrogenase | NAD+ + Hydroxymethylglutathione <=> H+ + S-Formylglutathione + NADH | cytoplasm | 1.1.1.284 | G_MCZ8391430__46__1 | -
SFGTHi: S-Formylglutathione hydralase | H2O + S-Formylglutathione => H+ + Reduced glutathione + Formate | cytoplasm | 3.1.2.12 | G_MCZ8391365__46__1 or G_MCZ8391365__46__1 | -
NADDP: NAD diphosphatase | NAD+ + H2O => 2 H+ + NMN + AMP | cytoplasm | 3.6.1.22, 3.6.1.9 | G_MCZ8393847__46__1 | -
NMNDA: Nicotinamide-nucleotide amidase | H2O + NMN => Ammonium + Nicotinate D-ribonucleotide | cytoplasm | 3.5.1.42 | G_MCZ8390130__46__1 or G_MCZ8390488__46__1 | -
HMPK1: Hydroxymethylpyrimidine kinase (ATP) | ATP + 4-Amino-5-hydroxymethyl-2-methylpyrimidine => H+ + 4-Amino-2-methyl-5-phosphomethylpyrimidine + ADP | cytoplasm | 2.7.1.49 | G_MCZ8389152__46__1 or G_MCZ8394184__46__1 | -
PMPK: Phosphomethylpyrimidine kinase | 4-Amino-2-methyl-5-phosphomethylpyrimidine + ATP => ADP + 2-Methyl-4-amino-5-hydroxymethylpyrimidine diphosphate | cytoplasm | 2.7.4.7 | G_MCZ8389152__46__1 or G_MCZ8394184__46__1 | -
TMPPP: Thiamine-phosphate diphosphorylase | H+ + 2-Methyl-4-amino-5-hydroxymethylpyrimidine diphosphate + 4-Methyl-5-(2-phosphoethyl)-thiazole => Diphosphate + Thiamin monophosphate | cytoplasm | 2.5.1.3 | G_MCZ8394185__46__1 | -
TMPK: Thiamine-phosphate kinase | ATP + Thiamin monophosphate => Thiamine diphosphate + ADP | cytoplasm | 2.7.4.16 | G_MCZ8390490__46__1 | -
2MAHMP: 2-Methyl-4-amino-5-hydroxymethylpyrimidine diphosphatase | H2O + 2-Methyl-4-amino-5-hydroxymethylpyrimidine diphosphate => H+ + 4-Amino-2-methyl-5-phosphomethylpyrimidine + Phosphate | cytoplasm | - | G_MCZ8391713__46__1 | -
NADK: NAD kinase | NAD+ + ATP => H+ + ADP + NADP+ | cytoplasm | 2.7.1.23 | G_MCZ8388945__46__1 | -
ICHORS_copy1: Isochorismate synthase | Chorismate => Isochorismate | cytoplasm | 5.4.4.2 | G_MCZ8388843__46__1 | -
ICHORT: Isochorismatase | Isochorismate + H2O => Pyruvate + 2,3-Dihydro-2,3-dihydroxybenzoate | cytoplasm | 3.3.2.1 | G_MCZ8394190__46__1 or G_MCZ8388877__46__1 or G_MCZ8391863__46__1 | -
DXPS: 1-deoxy-D-xylulose 5-phosphate synthase | H+ + Glyceraldehyde 3-phosphate + Pyruvate => 1-deoxy-D-xylulose 5-phosphate + CO2 | cytoplasm | 2.2.1.7 | G_MCZ8391267__46__1 | -
THZPSN3: Thiazole phosphate synthesis | IscS with bound sulfur + H+ + 1-deoxy-D-xylulose 5-phosphate + ATP + Dehydroglycine + NADPH => Diphosphate + NADP+ + 2 H2O + 4-Methyl-5-(2-phosphoethyl)-thiazole + AMP + IscS sulfur acceptor protein + CO2 | cytoplasm | - | G_MCZ8390864__46__1 and G_MCZ8391538__46__1 | -
ICYSDS: ISC Cysteine desulfuration | L-Cysteine + IscS sulfur acceptor protein => IscS with bound sulfur + L-Alanine | cytoplasm | - | G_MCZ8390864__46__1 | -
ALATA_L2: Alanine transaminase | Pyridoxal 5'-phosphate + L-Alanine => Pyridoxamine 5'-phosphate + Pyruvate | cytoplasm | - | G_MCZ8392949__46__1 or G_MCZ8390706__46__1 or G_MCZ8392454__46__1 | -
HYPOE: Hypothetical enyme | Pyridoxamine 5'-phosphate + H2O => Pyridoxamine + Phosphate | cytoplasm | 3.1.3.74 | G_MCZ8391466__46__1 | -
PYDAMK: Pyridoxamine kinase | Pyridoxamine + ATP => H+ + ADP + Pyridoxamine 5'-phosphate | cytoplasm | 2.7.1.35 | G_MCZ8390256__46__1 | -
PYAM5PO: Pyridoxamine 5'-phosphate oxidase | O2 + Pyridoxamine 5'-phosphate + H2O => Pyridoxal 5'-phosphate + Ammonium + Hydrogen peroxide | cytoplasm | 1.4.3.5 | G_MCZ8388830__46__1 | -
ALATA_D2: D-alanine transaminase | Pyridoxal 5'-phosphate + D-Alanine => Pyridoxamine 5'-phosphate + Pyruvate | cytoplasm | - | G_MCZ8392454__46__1 or G_MCZ8392949__46__1 or G_MCZ8390706__46__1 | -
PYDXPP: Pyridoxal 5-phosphate phosphatase | Pyridoxal 5'-phosphate + H2O => Phosphate + Pyridoxal | cytoplasm | 3.1.3.74 | G_MCZ8391466__46__1 | -
PYDXK: Pyridoxal kinase | ATP + Pyridoxal => Pyridoxal 5'-phosphate + H+ + ADP | cytoplasm | 2.7.1.35 | G_MCZ8390256__46__1 | -
AOXSr2: 8-amino-7-oxononanoate synthase | Pimeloyl-[acyl-carrier protein] + L-Alanine => 8-Amino-7-oxononanoate + CO2 + Acyl carrier protein | cytoplasm | 2.3.1.47 | G_MCZ8392722__46__1 | -
AMAOTr: Adenosylmethionine-8-amino-7-oxononanoate transaminase | S-Adenosyl-L-methionine + 8-Amino-7-oxononanoate <=> 7,8-Diaminononanoate + S-Adenosyl-4-methylthio-2-oxobutanoate | cytoplasm | 2.6.1.62 | G_MCZ8392723__46__1 | -
DBTS: Dethiobiotin synthase | ATP + 7,8-Diaminononanoate + CO2 => 3 H+ + ADP + Phosphate + Dethiobiotin | cytoplasm | 6.3.3.3 | G_MCZ8392720__46__1 | -
BTS5: Biotin synthase | S-Adenosyl-L-methionine + [2Fe-2S] iron-sulfur cluster + Dethiobiotin => H+ + L-Methionine + 5'-Deoxyadenosine + [2Fe-1S] desulfurated iron-sulfur cluster + Biotin | cytoplasm | - | G_MCZ8394292__46__1 | -
I2FE2SR: ISC [2Fe-2S] regeneration | IscS with bound sulfur + [2Fe-1S] desulfurated iron-sulfur cluster + IscU scaffold protein => IscU with bound [2Fe-2S] cluster + 4 H+ + IscS sulfur acceptor protein | cytoplasm | - | G_MCZ8390864__46__1 and G_MCZ8390865__46__1 | -
I2FE2SS2: ISC [2Fe-2S] Synthesis II | IscU with bound [2Fe-2S] cluster + 2 IscS with bound sulfur + FADH2 + 2 Fe2+ => 6 H+ + IscU with two bound [2Fe-2S] clusters + 2 IscS sulfur acceptor protein + FAD | cytoplasm | - | G_MCZ8390864__46__1 and G_MCZ8390865__46__1 | -
I4FE4SR: ISC [4Fe-4S] Reduction | 2 H+ + FADH2 + IscU with two bound [2Fe-2S] clusters => IscU with bound [4Fe-4S] cluster + FAD | cytoplasm | - | G_MCZ8390865__46__1 | -
I4FE4ST: ISC [4Fe-4S] Transfer | 4 H+ + IscU with bound [4Fe-4S] cluster => IscU scaffold protein + [4Fe-4S] iron-sulfur cluster | cytoplasm | - | G_MCZ8390866__46__1 and G_MCZ8390865__46__1 | -
LIPOS: Lipoate synthase | Octanoate (protein bound) + H+ + NAD+ + 2 S-Adenosyl-L-methionine + [4Fe-4S] iron-sulfur cluster => 2 L-Methionine + 2 5'-Deoxyadenosine + 2 Fe2+ + Lipoate (protein bound) + [2Fe-2S] iron-sulfur cluster + NADH | cytoplasm | - | G_MCZ8391021__46__1 | -
5DOAN: 5'-deoxyadenosine nuclosidase | 5'-Deoxyadenosine + H2O => 5'-deoxyribose + Adenine | cytoplasm | - | - | -
FCLT: Ferrochelatase | Protoporphyrin + Fe2+ => 2 H+ + Protoheme | cytoplasm | 4.99.1.1 | G_MCZ8388947__46__1 | -
HEMEOS: Heme O synthase | Farnesyl diphosphate + H2O + Protoheme => Diphosphate + Heme O | cytoplasm | 2.5.1.- | G_MCZ8391380__46__1 | -
FESR: Iron-sulfur cluster repair | Fe2+ + [3Fe-4S] damaged iron-sulfur cluster => [4Fe-4S] iron-sulfur cluster | cytoplasm | - | - | -
FESD1s: Iron-sulfur cluster damage (peroxide, spontaneous) | 2 H+ + Hydrogen peroxide + 2 [4Fe-4S] iron-sulfur cluster => 2 Iron (Fe3+) + 2 H2O + 2 [3Fe-4S] damaged iron-sulfur cluster | cytoplasm | - | none (spontaneous) | -
FE3Ri: Fe(III) reduction | FADH2 + 2 Iron (Fe3+) => 2 H+ + 2 Fe2+ + FAD | cytoplasm | - | G_MCZ8392259__46__1 | -
I2FE2SS: ISC [2Fe-2S] Synthesis | 2 IscS with bound sulfur + FADH2 + 2 Fe2+ + IscU scaffold protein => IscU with bound [2Fe-2S] cluster + 6 H+ + 2 IscS sulfur acceptor protein + FAD | cytoplasm | - | G_MCZ8390864__46__1 and G_MCZ8390865__46__1 | -
I2FE2ST: ISC [2Fe-2S] Transfer | IscU with bound [2Fe-2S] cluster + 4 H+ => [2Fe-2S] iron-sulfur cluster + IscU scaffold protein | cytoplasm | - | G_MCZ8390866__46__1 and G_MCZ8390865__46__1 | -
SHCHF: Sirohydrochlorin ferrochelatase | Fe2+ + Sirohydrochlorin => 3 H+ + Siroheme | cytoplasm | 4.99.1.4 | G_MCZ8393819__46__1 | -
FESD2s: Iron-sulfur cluster damage (nitrous oxide, spontaneous) | 2 H+ + 2 Nitric oxide + 2 [4Fe-4S] iron-sulfur cluster => Nitrous oxide + 2 Iron (Fe3+) + H2O + 2 [3Fe-4S] damaged iron-sulfur cluster | cytoplasm | - | none (spontaneous) | -
S2FE2SR: SUF [2Fe-2S] regeneration | SufSE with bound sulfur + ATP + H2O + [2Fe-1S] desulfurated iron-sulfur cluster + SufBCD scaffold complex => 5 H+ + SufBCD with bound [2Fe-2S] cluster + ADP + Phosphate + SufSE sulfur acceptor complex | cytoplasm | - | G_MCZ8393404__46__1 | -
S2FE2ST: SUF [2Fe-2S] Transfer | 4 H+ + SufBCD with bound [2Fe-2S] cluster => SufBCD scaffold complex + [2Fe-2S] iron-sulfur cluster | cytoplasm | - | G_MCZ8390866__46__1 | -
SCYSDS: SUF Cysteine desulfuration | L-Cysteine + SufSE sulfur acceptor complex => SufSE with bound sulfur + L-Alanine | cytoplasm | - | G_MCZ8391250__46__1 | -
MOADSUx: MoaD sulfuration (nadh, assumed) | IscS with bound sulfur + MoaD Protein with bound AMP + NADH => NAD+ + MoaD Protein with thiocarboxylate + AMP + IscS sulfur acceptor protein | cytoplasm | - | G_MCZ8393865__46__1 and G_MCZ8390864__46__1 | -
MPTS: Molybdopterin synthase | Cyclic pyranopterin monophosphate + Copper + 2 MoaD Protein with thiocarboxylate => 5 H+ + Molybdopterin + 2 MoaD Protein with carboxylate | cytoplasm | - | G_MCZ8388836__46__1 | -
MPTSS: Molybdopterin synthase sulfurylase | H+ + ATP + MoaD Protein with carboxylate => MoaD Protein with bound AMP + Diphosphate | cytoplasm | - | G_MCZ8391538__46__1 | -
MPTAT: Molybdopterin adenylyltransferase | H+ + Molybdopterin + ATP => Adenylated molybdopterin + Diphosphate | cytoplasm | 2.7.7.75 | G_MCZ8393202__46__1 | -
MOCOS: Molybdenum cofactor synthase | 2 H+ + Adenylated molybdopterin + Molybdate => Copper + H2O + AMP + Molybdenum cofactor | cytoplasm | - | G_MCZ8393868__46__1 | -
BMOCOS: Bis-molybdenum cofactor synthase | Adenylated molybdopterin + Molybdenum cofactor => Bis-molybdenum cofactor + Copper + AMP | cytoplasm | - | G_MCZ8393868__46__1 | -
BMOGDS1: Bis-molybdopterin guanine dinucleotide synthase (single GDP) | H+ + Bis-molybdenum cofactor + GTP => Bis-molybdopterin mono-guanine dinucleotide + Diphosphate | cytoplasm | - | (G_MCZ8389720__46__1 and G_MCZ8393869__46__1) or G_MCZ8393869__46__1 | -
BMOGDS2: Bis-molybdopterin guanine dinucleotide synthase | H+ + Bis-molybdopterin mono-guanine dinucleotide + GTP => Bis-molybdopterin guanine dinucleotide + Diphosphate | cytoplasm | - | (G_MCZ8389720__46__1 and G_MCZ8393869__46__1) or G_MCZ8393869__46__1 | -
MOGDS: Molybdopterin guanine dinucleotide synthase | H+ + GTP + Molybdenum cofactor => Molybdopterin guanine dinucleotide + Diphosphate | cytoplasm | - | (G_MCZ8389720__46__1 and G_MCZ8393869__46__1) or G_MCZ8393869__46__1 | -
MOCDS: Molybdopterin cytidine dinucleotide synthase | H+ + CTP + Molybdenum cofactor => Diphosphate + Molybdopterin cytosine dinucleotide | cytoplasm | - | - | -
WCOS: Tungsten pterin cofactor synthase | 2 H+ + Adenylated molybdopterin + Tungstate => Tungsten binding cofactor + Copper + H2O + AMP | cytoplasm | - | G_MCZ8393868__46__1 | -
BWCOS: Tungsten bispterin cofactor synthase | Tungsten binding cofactor + Adenylated molybdopterin => Tungsten bispterin cofactor + Copper + AMP | cytoplasm | - | G_MCZ8393868__46__1 | -
BWCOGDS1: Tungsten bispterin guanine dinucleotide synthase (single GDP) | H+ + Tungsten bispterin cofactor + GTP => Diphosphate + Tungsten bispterin cofactor mono-guanine dinucleotide | cytoplasm | - | (G_MCZ8389720__46__1 and G_MCZ8393869__46__1) or G_MCZ8393869__46__1 | -
BWCOGDS2: Tungsten bispterin guanine dinucleotide synthase | H+ + Tungsten bispterin cofactor mono-guanine dinucleotide + GTP => Tungsten bispterin cofactor guanine dinucleotide + Diphosphate | cytoplasm | - | (G_MCZ8389720__46__1 and G_MCZ8393869__46__1) or G_MCZ8393869__46__1 | -
PDX5PS: Pyridoxine 5'-phosphate synthase | NAD+ + O-Phospho-4-hydroxy-L-threonine + 1-deoxy-D-xylulose 5-phosphate => H+ + Phosphate + Pyridoxine 5'-phosphate + 2 H2O + NADH + CO2 | cytoplasm | - | G_MCZ8391257__46__1 and G_MCZ8392707__46__1 | -
PDXPP: Pyridoxine 5-phosphate phosphatase | Pyridoxine 5'-phosphate + H2O => Pyridoxine + Phosphate | cytoplasm | 3.1.3.74 | G_MCZ8391466__46__1 | -
PYDXNK: Pyridoxine kinase | Pyridoxine + ATP => H+ + ADP + Pyridoxine 5'-phosphate | cytoplasm | 2.7.1.35 | G_MCZ8390256__46__1 | -
PDX5PO2: Pyridoxine 5'-phosphate oxidase (anaerboic | NAD+ + Pyridoxine 5'-phosphate => Pyridoxal 5'-phosphate + H+ + NADH | cytoplasm | - | - | -
PDX5POi: Pyridoxine 5'-phosphate oxidase | O2 + Pyridoxine 5'-phosphate => Pyridoxal 5'-phosphate + Hydrogen peroxide | cytoplasm | 1.4.3.5 | G_MCZ8388830__46__1 | -
DXPRIi: 1-deoxy-D-xylulose reductoisomerase | H+ + 1-deoxy-D-xylulose 5-phosphate + NADPH => 2-C-methyl-D-erythritol 4-phosphate + NADP+ | cytoplasm | 1.1.1.267 | G_MCZ8394118__46__1 | -
MEPCT: 2-C-methyl-D-erythritol 4-phosphate cytidylyltransferase | H+ + CTP + 2-C-methyl-D-erythritol 4-phosphate => 4-(cytidine 5'-diphospho)-2-C-methyl-D-erythritol + Diphosphate | cytoplasm | 2.7.7.60 | G_MCZ8393859__46__1 | -
CDPMEK: 4-(cytidine 5'-diphospho)-2-C-methyl-D-erythritol kinase | 4-(cytidine 5'-diphospho)-2-C-methyl-D-erythritol + ATP => H+ + 2-phospho-4-(cytidine 5'-diphospho)-2-C-methyl-D-erythritol + ADP | cytoplasm | 2.7.1.148 | G_MCZ8390519__46__1 | -
MECDPS: 2-C-methyl-D-erythritol 2,4-cyclodiphosphate synthase | 2-phospho-4-(cytidine 5'-diphospho)-2-C-methyl-D-erythritol => 2-C-methyl-D-erythritol 2,4-cyclodiphosphate + CMP | cytoplasm | 4.6.1.12 | G_MCZ8393858__46__1 | -
MECDPDH5: 2C-methyl-D-erythritol 2,4 cyclodiphosphate dehydratase | 2 Flavodoxin reduced + H+ + 2-C-methyl-D-erythritol 2,4-cyclodiphosphate => H2O + 2 Flavodoxin semi oxidized + 1-hydroxy-2-methyl-2-(E)-butenyl 4-diphosphate | cytoplasm | - | G_MCZ8392278__46__1 | -
DMPPS: 1-hydroxy-2-methyl-2-(E)-butenyl 4-diphosphate reductase (dmpp) | H+ + 1-hydroxy-2-methyl-2-(E)-butenyl 4-diphosphate + NADH => NAD+ + H2O + Dimethylallyl diphosphate | cytoplasm | 1.17.1.2 | G_MCZ8390529__46__1 | -
DMATT: Dimethylallyltranstransferase | Isopentenyl diphosphate + Dimethylallyl diphosphate => Geranyl diphosphate + Diphosphate | cytoplasm | 2.5.1.1 | G_MCZ8391268__46__1 or G_MCZ8391555__46__1 | -
GRTT: Geranyltranstransferase | Geranyl diphosphate + Isopentenyl diphosphate => Diphosphate + Farnesyl diphosphate | cytoplasm | 2.5.1.10 | G_MCZ8391268__46__1 | -
UDCPDPS: Undecaprenyl diphosphate synthase | Farnesyl diphosphate + 8 Isopentenyl diphosphate => 8 Diphosphate + Undecaprenyl diphosphate | cytoplasm | 2.5.1.31 | G_MCZ8394120__46__1 | -
OCTDPS: Octaprenyl pyrophosphate synthase | Farnesyl diphosphate + 5 Isopentenyl diphosphate => All-trans-Octaprenyl diphosphate + 5 Diphosphate | cytoplasm | 2.5.1.90 | G_MCZ8391555__46__1 | -
HBZOPT: Hydroxybenzoate octaprenyltransferase | 4-Hydroxybenzoate + All-trans-Octaprenyl diphosphate => Diphosphate + 3-Octaprenyl-4-hydroxybenzoate | cytoplasm | 2.5.1.39 | G_MCZ8391055__46__1 | -
OPHBDC: Octaprenyl-hydroxybenzoate decarboxylase | H+ + 3-Octaprenyl-4-hydroxybenzoate => 2-Octaprenylphenol + CO2 | cytoplasm | 4.1.1.98 | G_MCZ8393827__46__1 | -
OPHHX3: 2-Octaprenylphenol hydroxylase (anaerobic) | NAD+ + 2 ATP + 2-Octaprenylphenol + 3 H2O => 3 H+ + 2 ADP + 2 Phosphate + 2-Octaprenyl-6-hydroxyphenol + NADH | cytoplasm | - | - | -
OHPHM: 2-octaprenyl-6-hydroxyphenol methylase | S-Adenosyl-L-methionine + 2-Octaprenyl-6-hydroxyphenol => H+ + S-Adenosyl-L-homocysteine + 2-Octaprenyl-6-methoxyphenol | cytoplasm | 2.1.1.222 | G_MCZ8390591__46__1 | -
OMPHHXy: 2-octaprenyl-6-methoxyphenol hydroxylase (NADPH) | H+ + O2 + 2-Octaprenyl-6-methoxyphenol + NADPH => NADP+ + H2O + 2-Octaprenyl-6-methoxy-1,4-benzoquinol | cytoplasm | - | G_MCZ8388901__46__1 | -
OMBZLM: 2-Octaprenyl-6-methoxy-benzoquinol methylase | S-Adenosyl-L-methionine + 2-Octaprenyl-6-methoxy-1,4-benzoquinol => H+ + S-Adenosyl-L-homocysteine + 2-Octaprenyl-3-methyl-6-methoxy- 1,4-benzoquinol | cytoplasm | 2.1.1.201 | G_MCZ8389160__46__1 | -
OMMBLHXy: 2-Octaprenyl-3-methyl-6-methoxy-1,4-benzoquinol hydroxylase (NADPHl) | H+ + O2 + NADPH + 2-Octaprenyl-3-methyl-6-methoxy- 1,4-benzoquinol => NADP+ + 2-Octaprenyl-3-methyl-5-hydroxy-6-methoxy-1,4-benzoquinol + H2O | cytoplasm | - | G_MCZ8389290__46__1 | -
DMQMT: 3-Dimethylubiquinonol 3-methyltransferase | S-Adenosyl-L-methionine + 2-Octaprenyl-3-methyl-5-hydroxy-6-methoxy-1,4-benzoquinol => H+ + Ubiquinol-8 + S-Adenosyl-L-homocysteine | cytoplasm | 2.1.1.64 | G_MCZ8390591__46__1 | -
OPHHXy: 2-Octaprenylphenol hydroxylase (NADPH) | H+ + O2 + 2-Octaprenylphenol + NADPH => NADP+ + H2O + 2-Octaprenyl-6-hydroxyphenol | cytoplasm | - | G_MCZ8389290__46__1 | -
IPDPS: 1-hydroxy-2-methyl-2-(E)-butenyl 4-diphosphate reductase (ipdp) | H+ + 1-hydroxy-2-methyl-2-(E)-butenyl 4-diphosphate + NADH => NAD+ + H2O + Isopentenyl diphosphate | cytoplasm | 1.17.1.2 | G_MCZ8390529__46__1 | -
GTPCII2: GTP cyclohydrolase II (25drapp) | 3 H2O + GTP => 2 H+ + Diphosphate + Formate + 2,5-Diamino-6-(ribosylamino)-4-(3H)-pyrimidinone 5'-phosphate | cytoplasm | 3.5.4.25 | G_MCZ8390493__46__1 | -
DHPPDA2: Diaminohydroxyphosphoribosylaminopryrimidine deaminase (25drapp) | H+ + H2O + 2,5-Diamino-6-(ribosylamino)-4-(3H)-pyrimidinone 5'-phosphate => 5-Amino-6-(5'-phosphoribosylamino)uracil + Ammonium | cytoplasm | 3.5.4.26 | G_MCZ8392458__46__1 | -
APRAUR: 5-amino-6-(5-phosphoribosylamino)uracil reductase | H+ + 5-Amino-6-(5'-phosphoribosylamino)uracil + NADPH => NADP+ + 5-Amino-6-(5'-phosphoribitylamino)uracil | cytoplasm | 1.1.1.193 | G_MCZ8392458__46__1 | -
PMDPHT: Pyrimidine phosphatase | H2O + 5-Amino-6-(5'-phosphoribitylamino)uracil => Phosphate + 4-(1-D-Ribitylamino)-5-aminouracil | cytoplasm | 3.1.3.104, 3.1.3.- | - | -
ADCS: 4-amino-4-deoxychorismate synthase | Chorismate + L-Glutamine => L-Glutamate + 4-amino-4-deoxychorismate | cytoplasm | 2.6.1.85 | G_MCZ8389296__46__1 and (G_MCZ8388843__46__1 or G_MCZ8388843__46__1) | -
ADCL: 4-aminobenzoate synthase | 4-amino-4-deoxychorismate => H+ + Pyruvate + 4-Aminobenzoate | cytoplasm | 4.1.3.38 | G_MCZ8388842__46__1 | -
DHPS2: Dihydropteroate synthase | 6-hydroxymethyl-dihydropterin pyrophosphate + 4-Aminobenzoate => Diphosphate + Dihydropteroate | cytoplasm | 2.5.1.15 | G_MCZ8392789__46__1 | -
DHFS: Dihydrofolate synthase | ATP + L-Glutamate + Dihydropteroate => H+ + ADP + Phosphate + 7,8-Dihydrofolate | cytoplasm | 6.3.2.12, 6.3.2.17 | G_MCZ8394060__46__1 | -
DHFR: Dihydrofolate reductase | H+ + NADPH + 7,8-Dihydrofolate <=> 5,6,7,8-Tetrahydrofolate + NADP+ | cytoplasm | 1.5.1.3 | G_MCZ8392396__46__1 | -
4ABZGLUH: P-aminobenzoyl-glutamate hydrolase | H2O + 4-aminobenzoyl-glutamate <=> L-Glutamate + 4-Aminobenzoate | cytoplasm | - | G_MCZ8391290__46__1 | -
GLUTRS: Glutamyl-tRNA synthetase | ATP + L-Glutamate + TRNA (Glu) => L-Glutamyl-tRNA(Glu) + Diphosphate + AMP | cytoplasm | 6.1.1.17, 6.1.1.24 | G_MCZ8394256__46__1 | -
GLUTRR: Glutamyl-tRNA reductase | H+ + L-Glutamyl-tRNA(Glu) + NADPH => L-Glutamate 1-semialdehyde + NADP+ + TRNA (Glu) | cytoplasm | 1.2.1.70 | G_MCZ8391591__46__1 | -
G1SAT: Glutamate-1-semialdehyde aminotransferase | L-Glutamate 1-semialdehyde <=> 5-Amino-4-oxopentanoate | cytoplasm | 5.4.3.8 | G_MCZ8394186__46__1 | -
PPBNGS: Porphobilinogen synthase | 2 5-Amino-4-oxopentanoate => H+ + 2 H2O + Porphobilinogen | cytoplasm | 4.2.1.24 | G_MCZ8391081__46__1 | -
HMBS: Hydroxymethylbilane synthase | H2O + 4 Porphobilinogen => 4 Ammonium + Hydroxymethylbilane | cytoplasm | 2.5.1.61, 4.3.1.8 | G_MCZ8391223__46__1 | -
UPP3S: Uroporphyrinogen-III synthase | Hydroxymethylbilane => Uroporphyrinogen III + H2O | cytoplasm | 4.2.1.75 | G_MCZ8391222__46__1 | -
UPPDC1: Uroporphyrinogen decarboxylase (uroporphyrinogen III) | 4 H+ + Uroporphyrinogen III => Coproporphyrinogen III + 4 CO2 | cytoplasm | 4.1.1.37 | G_MCZ8389253__46__1 | -
CPPPGO2: Oxygen Independent coproporphyrinogen-III oxidase | 2 S-Adenosyl-L-methionine + Coproporphyrinogen III => 2 L-Methionine + 2 5'-Deoxyadenosine + Protoporphyrinogen IX + 2 CO2 | cytoplasm | 1.3.98.3, 1.3.99.22 | G_MCZ8393482__46__1 | -
PPPGO: Protoporphyrinogen oxidase (aerobic) | 1.5 O2 + Protoporphyrinogen IX => Protoporphyrin + 3 H2O | cytoplasm | 1.3.3.4 | G_MCZ8391902__46__1 | -
PPPGO3: Protoporphyrinogen oxidase (anaerobic) | 3 Fumarate + Protoporphyrinogen IX => Protoporphyrin + 3 Succinate | cytoplasm | 1.3.3.4 | - | -
CPPPGO: Coproporphyrinogen oxidase (O2 required) | 2 H+ + O2 + Coproporphyrinogen III => 2 H2O + Protoporphyrinogen IX + 2 CO2 | cytoplasm | 1.3.3.3 | G_MCZ8392218__46__1 | -
UPP3MT: Uroporphyrinogen methyltransferase | 2 S-Adenosyl-L-methionine + Uroporphyrinogen III => H+ + Dihydrosirohydrochlorin + 2 S-Adenosyl-L-homocysteine | cytoplasm | 2.1.1.107 | G_MCZ8393819__46__1 or G_MCZ8391221__46__1 | -
SHCHD2: Sirohydrochlorin dehydrogenase (NAD) | NAD+ + Dihydrosirohydrochlorin => H+ + Sirohydrochlorin + NADH | cytoplasm | 1.3.1.76 | G_MCZ8393819__46__1 | -
OHPBAT: O-Phospho-4-hydroxy-L-threonine:2-oxoglutarate aminotransferase | 2-Oxo-3-hydroxy-4-phosphobutanoate + L-Glutamate <=> 2-Oxoglutarate + O-Phospho-4-hydroxy-L-threonine | cytoplasm | 2.6.1.52 | G_MCZ8390588__46__1 | -
GLUCYS: Gamma-glutamylcysteine synthetase | L-Cysteine + ATP + L-Glutamate => H+ + ADP + Phosphate + Gamma-L-Glutamyl-L-cysteine | cytoplasm | 6.3.2.2 | G_MCZ8389193__46__1 | -
GTHS: Glutathione synthetase | ATP + Glycine + Gamma-L-Glutamyl-L-cysteine => H+ + Reduced glutathione + ADP + Phosphate | cytoplasm | 6.3.2.3 | G_MCZ8393487__46__1 | -
FADRx: FAD reductase | H+ + NADH + FAD => FADH2 + NAD+ | cytoplasm | 1.5.1.37, 1.5.1.36, 1.5.1.45 | G_MCZ8392259__46__1 | -
GTPDPK: GTP diphosphokinase | ATP + GTP => H+ + Guanosine 3'-diphosphate 5'-triphosphate + AMP | cytoplasm | 2.7.6.5 | G_MCZ8393683__46__1 | -
GTPDPDP: Guanosine-5'-triphosphate,3'-diphosphate diphosphatase | Guanosine 3'-diphosphate 5'-triphosphate + H2O => H+ + Phosphate + Guanosine 3',5'-bis(diphosphate) | cytoplasm | 3.6.1.40, 3.6.1.11 | G_MCZ8392792__46__1 or G_MCZ8392792__46__1 | -
PPGPPDP: Guanosine-3',5'-bis(diphosphate) 3'-diphosphatase | H2O + Guanosine 3',5'-bis(diphosphate) => GDP + Diphosphate | cytoplasm | 3.1.7.2 | G_MCZ8389900__46__1 | -
GDPTPDP: Guanosine 3'-diphosphate 5'-triphosphate 3'-diphosphatase | Guanosine 3'-diphosphate 5'-triphosphate + H2O => Diphosphate + GTP | cytoplasm | 3.1.7.2 | G_MCZ8389900__46__1 | -
ACPS1: Acyl-carrier protein synthase | Apoprotein + CoA => H+ + Adenosine 3',5'-bisphosphate + Acyl carrier protein | cytoplasm | 2.7.8.7 | G_MCZ8392708__46__1 | -
ASP1DC: Aspartate 1-decarboxylase | H+ + L-Aspartate => Beta-Alanine + CO2 | cytoplasm | 4.1.1.15, 4.1.1.11 | G_MCZ8392258__46__1 | -
PANTS: Pantothenate synthase | Beta-Alanine + ATP + (R)-Pantoate => H+ + (R)-Pantothenate + Diphosphate + AMP | cytoplasm | 6.3.2.1 | G_MCZ8389097__46__1 | -
PNTK: Pantothenate kinase | (R)-Pantothenate + ATP => H+ + ADP + D-4'-Phosphopantothenate | cytoplasm | 2.7.1.33 | G_MCZ8391034__46__1 | -
PPNCL2: Phosphopantothenate-cysteine ligase | CTP + L-Cysteine + D-4'-Phosphopantothenate => H+ + Diphosphate + CMP + N-((R)-4-Phosphopantothenoyl)-L-cysteine | cytoplasm | 6.3.2.5 | G_MCZ8390803__46__1 | -
PPCDC: Phosphopantothenoylcysteine decarboxylase | H+ + N-((R)-4-Phosphopantothenoyl)-L-cysteine => Pantetheine 4'-phosphate + CO2 | cytoplasm | 4.1.1.36 | G_MCZ8390803__46__1 | -
PTPATi: Pantetheine-phosphate adenylyltransferase | H+ + Pantetheine 4'-phosphate + ATP => Diphosphate + Dephospho-CoA | cytoplasm | 2.7.7.3 | G_MCZ8390504__46__1 | -
DPCOAK: Dephospho-CoA kinase | ATP + Dephospho-CoA => H+ + ADP + CoA | cytoplasm | 2.7.1.24 | G_MCZ8389093__46__1 | -
ADOCBIK: Adenosyl cobinamide kinase | ATP + Adenosyl cobinamide => H+ + ADP + Adenosyl cobinamide phosphate | cytoplasm | 2.7.1.156 | G_MCZ8391068__46__1 | -
DXYLK: 1-Deoxy-D-xylulose kinase | 1-deoxy-D-xylulose + ATP => H+ + ADP + 1-deoxy-D-xylulose 5-phosphate | cytoplasm | 2.7.1 | G_MCZ8389101__46__1 | -
TMK: Thiamine kinase | ATP + Thiamin => H+ + ADP + Thiamin monophosphate | cytoplasm | 2.7.1.89 | G_MCZ8394184__46__1 or G_MCZ8390937__46__1 | -
GTPCI: GTP cyclohydrolase I | H2O + GTP => H+ + 2-Amino-4-hydroxy-6-(erythro-1,2,3-trihydroxypropyl)dihydropteridine triphosphate + Formate | cytoplasm | 3.5.4.16 | G_MCZ8391266__46__1 or G_MCZ8391266__46__1 or G_MCZ8393073__46__1 | -
DNTPPA: Dihydroneopterin triphosphate pyrophosphatase | H2O + 2-Amino-4-hydroxy-6-(erythro-1,2,3-trihydroxypropyl)dihydropteridine triphosphate => H+ + Dihydroneopterin monophosphate + Diphosphate | cytoplasm | 3.6.1.67 | G_MCZ8389078__46__1 | -
DNMPPA: Dihydroneopterin monophosphate dephosphorylase | Dihydroneopterin monophosphate + H2O => Phosphate + Dihydroneopterin | cytoplasm | 3.6.1.- | - | -
DHNPTE: Dihydroneopterin epimerase | Dihydroneopterin <=> Dihydromonapterin | cytoplasm | - | G_MCZ8389286__46__1 | -
DHNPA2r: Dihydroneopterin aldolase reversible | Dihydroneopterin <=> 6-hydroxymethyl dihydropterin + Glycolaldehyde | cytoplasm | 4.1.2.25 | G_MCZ8389286__46__1 | -
HPPK2: 6-hydroxymethyl-dihydropterin pyrophosphokinase | ATP + 6-hydroxymethyl dihydropterin => H+ + 6-hydroxymethyl-dihydropterin pyrophosphate + AMP | cytoplasm | 2.7.6.3 | G_MCZ8388798__46__1 | -
CPH4S: 6-carboxy-5,6,7,8-tetrahydropterin synthase | H2O + 2-Amino-4-hydroxy-6-(erythro-1,2,3-trihydroxypropyl)dihydropteridine triphosphate => H+ + Inorganic triphosphate + 6-carboxy-5,6,7,8-tetrahydropterin + Acetaldehyde | cytoplasm | 4.1.2.50 | G_MCZ8393097__46__1 | -
GDPDPK: GDP diphosphokinase | ATP + GDP => H+ + Guanosine 3',5'-bis(diphosphate) + AMP | cytoplasm | 2.7.6.5 | G_MCZ8393683__46__1 | -
E4PD: Erythrose 4-phosphate dehydrogenase | NAD+ + D-Erythrose 4-phosphate + H2O <=> 2 H+ + NADH + 4-Phospho-D-erythronate | cytoplasm | 1.2.1.72 | G_MCZ8393183__46__1 | -
PERD: Erythronate 4-phosphate (4per) dehydrogenase | NAD+ + 4-Phospho-D-erythronate <=> H+ + 2-Oxo-3-hydroxy-4-phosphobutanoate + NADH | cytoplasm | 1.1.1.290 | G_MCZ8392962__46__1 or G_MCZ8389288__46__1 or G_MCZ8389186__46__1 or G_MCZ8389169__46__1 or G_MCZ8393626__46__1 or G_MCZ8391750__46__1 or G_MCZ8390016__46__1 or G_MCZ8391985__46__1 or G_MCZ8391918__46__1 or G_MCZ8391854__46__1 | -
FADRx2: FAD reductase | H+ + NADPH + FAD => FADH2 + NADP+ | cytoplasm | 1.5.1.45, 1.5.1.30 | G_MCZ8392731__46__1 | -
AMMQLT8: S-adenosylmethione:2-demthylmenaquinole methyltransferase (menaquinone 8) | S-Adenosyl-L-methionine + 2-Demethylmenaquinol 8 => H+ + S-Adenosyl-L-homocysteine + Menaquinol 8 | cytoplasm | 2.1.1.163 | G_MCZ8389160__46__1 | -
CCGS: 7-cyano-7-carbaguanine synthase | Ammonium + ATP + 7-deaza-7-carboxyguanine => 7-cyano-7-carbaguanine + H+ + ADP + Phosphate + H2O | cytoplasm | 6.3.4.20 | G_MCZ8393912__46__1 | -
CDGR: 7-cyano-7-deazaguanine reductase | 7-cyano-7-carbaguanine + 3 H+ + 2 NADPH => 7-aminomethyl-7-deazaguanine + 2 NADP+ | cytoplasm | 1.7.1.13 | G_MCZ8392716__46__1 | -
S4FE4ST: SUF [4Fe-4S] Transfer | 4 H+ + SufBCD with bound [4Fe-4S] cluster => SufBCD scaffold complex + [4Fe-4S] iron-sulfur cluster | cytoplasm | - | G_MCZ8390866__46__1 | -
LIPOCT: Lipoyl(octanoyl) transferase | H+ + Octanoyl-ACP (n-C8:0ACP) => Octanoate (protein bound) + Acyl carrier protein | cytoplasm | - | G_MCZ8391024__46__1 | -
LIPATPT: Lipoate-ATP adenylate transferase | ATP + Lipoate => Diphosphate + Lipoyl-AMP | cytoplasm | 6.3.1.20, 2.7.7.63 | G_MCZ8389754__46__1 | -
TYRL: Tyrosine lyase | L-Tyrosine + S-Adenosyl-L-methionine + NADPH => H+ + P-Cresol + L-Methionine + 5'-Deoxyadenosine + NADP+ + Dehydroglycine | cytoplasm | 4.1.99.19 | G_MCZ8389151__46__1 | -
4HTHRK: 4-Hydroxy-L-threonine kinase | ATP + 4-Hydroxy-L-threonine => H+ + ADP + O-Phospho-4-hydroxy-L-threonine | cytoplasm | 2.7.1 | - | -
AMPMS2: 4-amino-2-methyl-5-phosphomethylpyrimidine synthetase | NAD+ + 5-amino-1-(5-phospho-D-ribosyl)imidazole + H2O => 3 H+ + 4-Amino-2-methyl-5-phosphomethylpyrimidine + NADH + 2 Formate | cytoplasm | - | G_MCZ8391542__46__1 | -
MOHMT: 3-methyl-2-oxobutanoate hydroxymethyltransferase | 3-Methyl-2-oxobutanoate + 5,10-Methylenetetrahydrofolate + H2O => 5,6,7,8-Tetrahydrofolate + 2-Dehydropantoate | cytoplasm | 2.1.2.11 | G_MCZ8391414__46__1 | -
DPR: 2-dehydropantoate 2-reductase | H+ + 2-Dehydropantoate + NADPH => NADP+ + (R)-Pantoate | cytoplasm | 1.1.1.169 | G_MCZ8394009__46__1 | -
GTHRDHpp: Glutathione hydralase (periplasmic) | H2O + Reduced glutathione => Cys Gly + L-Glutamate | periplasm | 3.4.19.13 | G_MCZ8388814__46__1 | -
CHRPL: Chorismate pyruvate lyase | Chorismate => 4-Hydroxybenzoate + Pyruvate | cytoplasm | 4.1.3.40 | G_MCZ8393703__46__1 | -
CPMPS: Cyclic pyranopterin monophosphate synthase | H2O + GTP => Cyclic pyranopterin monophosphate + Diphosphate | cytoplasm | 4.1.99.18 | G_MCZ8389722__46__1 and G_MCZ8393864__46__1 | -
NADN: NAD nucleosidase | NAD+ + H2O => H+ + ADPribose + Nicotinamide | cytoplasm | 3.5.1.-, 3.2.2.5, 3.2.2.6 | G_MCZ8389138__46__1 | -
NNAM: Nicotinamidase | Nicotinamide + H2O => Ammonium + Nicotinate | cytoplasm | 3.5.1.19 | G_MCZ8391061__46__1 | -
NAMNPP: Nicotinic acid mononucleotide pyrophosphorylase | ATP + H2O + 5-Phospho-alpha-D-ribose 1-diphosphate + Nicotinate => ADP + Phosphate + Diphosphate + Nicotinate D-ribonucleotide | cytoplasm | 6.3.4.21 | G_MCZ8393687__46__1 | -
SHCHCS3: 2-succinyl-6-hydroxy-2,4-cyclohexadiene 1-carboxylate synthase | 2-succinyl-5-enolpyruvyl-6-hydroxy-3-cyclohexene-1-carboxylate => 2-Succinyl-6-hydroxy-2,4-cyclohexadiene-1-carboxylate + Pyruvate | cytoplasm | 4.2.99.20 | G_MCZ8393262__46__1 | -
SUCBZS: O-succinylbenzoate-CoA synthase | 2-Succinyl-6-hydroxy-2,4-cyclohexadiene-1-carboxylate => O-Succinylbenzoate + H2O | cytoplasm | 4.2.1.113 | G_MCZ8389692__46__1 | -
ASPO6: L-aspartate oxidase | L-Aspartate + O2 => H+ + Hydrogen peroxide + Iminoaspartate | cytoplasm | 1.4.3.16 | G_MCZ8391407__46__1 or G_MCZ8391407__46__1 | -
QULNS: Quinolinate synthase | Dihydroxyacetone phosphate + Iminoaspartate => Quinolinate + Phosphate + 2 H2O | cytoplasm | 2.5.1.72 | G_MCZ8391408__46__1 | -
NNDPR: Nicotinate-nucleotide diphosphorylase (carboxylating) | 2 H+ + Quinolinate + 5-Phospho-alpha-D-ribose 1-diphosphate => Diphosphate + Nicotinate D-ribonucleotide + CO2 | cytoplasm | 2.4.2.19 | G_MCZ8392514__46__1 | -
ASPO5: L-aspartate oxidase | L-Aspartate + Fumarate => H+ + Iminoaspartate + Succinate | cytoplasm | 1.5.99 | G_MCZ8391407__46__1 or G_MCZ8391407__46__1 | -
ASPO3: L-aspartate oxidase | L-Aspartate + Ubiquinone-8 => H+ + Ubiquinol-8 + Iminoaspartate | cytoplasm | - | G_MCZ8391407__46__1 or G_MCZ8391407__46__1 | -
SERASr: (L-seryl)adenylate synthase | H+ + L-Serine + ATP <=> Diphosphate + L-seryl-AMP | cytoplasm | - | G_MCZ8391773__46__1 | -
HETZK: Hydroxyethylthiazole kinase | ATP + 4-Methyl-5-(2-hydroxyethyl)-thiazole => H+ + ADP + 4-Methyl-5-(2-phosphoethyl)-thiazole | cytoplasm | 2.7.1.50 | G_MCZ8390903__46__1 | -
DHNCOAS: 1,4-dihydroxy-2-napthoyl-CoA synthase | H+ + O-Succinylbenzoyl-CoA => H2O + 1,4-dihydroxy-2-napthoyl-CoA | cytoplasm | - | G_MCZ8391767__46__1 | -
DHNCOAT: 1,4-dihydroxy-2-napthoyl-CoA thioesterase | H2O + 1,4-dihydroxy-2-napthoyl-CoA => H+ + 1,4-Dihydroxy-2-naphthoate + CoA | cytoplasm | - | G_MCZ8393633__46__1 | -
NADPPPS: NADP phosphatase | NADP+ + H2O => NAD+ + Phosphate | cytoplasm | 3.1.3.2, 3.1.3.-, 3.1.3.1 | G_MCZ8394144__46__1 | -
BSORy: Biotin sulfoxide reductase | H+ + NADPH + D-biotin d-sulfoxide => NADP+ + H2O + Biotin | cytoplasm | 1.-.-.- | G_MCZ8390385__46__1 | -
MALCOAMT: Malonyl-CoA methyltransferase | S-Adenosyl-L-methionine + Malonyl CoA => Malonyl-CoA methyl ester + S-Adenosyl-L-homocysteine | cytoplasm | - | G_MCZ8392720__46__1 | -
OGMEACPS: 3-Oxo-glutaryl-[ACP] methyl ester synthase | H+ + Malonyl-CoA methyl ester + Malonyl-[acyl-carrier protein] => 3-Oxo-glutaryl-[acyl-carrier protein] methyl ester + CoA + CO2 | cytoplasm | - | G_MCZ8393665__46__1 | -
OGMEACPR: 3-Oxo-glutaryl-[ACP] methyl ester reductase | H+ + 3-Oxo-glutaryl-[acyl-carrier protein] methyl ester + NADPH => 3-Hydroxyglutaryl-[acyl-carrier protein] methyl ester + NADP+ | cytoplasm | - | G_MCZ8393663__46__1 | -
OGMEACPD: 3-Oxo-glutaryl-[ACP] methyl ester dehydratase | 3-Hydroxyglutaryl-[acyl-carrier protein] methyl ester => Enoylglutaryl-[acyl-carrier protein] methyl ester + H2O | cytoplasm | 4.2.1.59 | G_MCZ8393540__46__1 or G_MCZ8394113__46__1 | -
EGMEACPR: Enoylglutaryl-[ACP] methyl ester reductase | H+ + Enoylglutaryl-[acyl-carrier protein] methyl ester + NADPH => Glutaryl-[acyl-carrier protein] methyl ester + NADP+ | cytoplasm | 1.3.1.10 | G_MCZ8393187__46__1 | -
OPMEACPS: 3-Oxo-pimeloyl-[ACP] methyl ester synthase | H+ + Glutaryl-[acyl-carrier protein] methyl ester + Malonyl-[acyl-carrier protein] => 3-Oxo-pimeloyl-[acyl-carrier protein] methyl ester + CO2 + Acyl carrier protein | cytoplasm | - | G_MCZ8393661__46__1 | -
OPMEACPR: 3-Oxo-pimeloyl-[ACP] methyl ester reductase | H+ + 3-Oxo-pimeloyl-[acyl-carrier protein] methyl ester + NADPH => 3-Hydroxypimeloyl-[acyl-carrier protein] methyl ester + NADP+ | cytoplasm | - | G_MCZ8393663__46__1 | -
OPMEACPD: 3-Oxo-pimeloyl-[ACP] methyl ester dehydratase | 3-Hydroxypimeloyl-[acyl-carrier protein] methyl ester => Enoylpimeloyl-[acyl-carrier protein] methyl ester + H2O | cytoplasm | 4.2.1.59 | G_MCZ8393540__46__1 or G_MCZ8394113__46__1 | -
EPMEACPR: Enoylpimeloyl-[ACP] methyl ester reductase | H+ + Enoylpimeloyl-[acyl-carrier protein] methyl ester + NADPH => Pimeloyl-[acyl-carrier protein] methyl ester + NADP+ | cytoplasm | 1.3.1.10 | G_MCZ8393187__46__1 | -
PMEACPE: Pimeloyl-[ACP] methyl ester esterase | Pimeloyl-[acyl-carrier protein] methyl ester + H2O => Pimeloyl-[acyl-carrier protein] + Methanol | cytoplasm | 3.1.1.85 | G_MCZ8392721__46__1 | -
NADS1: NAD synthase (nh3) | Ammonium + ATP + Deamino-NAD+ => H+ + NAD+ + Diphosphate + AMP | cytoplasm | 6.3.5.1, 6.3.1.5 | G_MCZ8391630__46__1 | -

Genes: G_MCZ8392949__46__1, G_MCZ8390706__46__1, G_MCZ8392454__46__1, G_MCZ8392458__46__1, G_MCZ8390493__46__1, G_MCZ8394002__46__1, G_MCZ8390806__46__1, G_MCZ8393498__46__1, G_MCZ8391648__46__1, G_MCZ8390492__46__1, G_MCZ8391268__46__1, G_MCZ8391555__46__1, G_MCZ8389253__46__1, G_MCZ8394120__46__1, G_MCZ8394256__46__1, G_MCZ8394185__46__1, G_MCZ8390588__46__1, G_MCZ8393847__46__1, G_MCZ8389152__46__1, G_MCZ8394184__46__1, G_MCZ8388945__46__1, G_MCZ8394190__46__1, G_MCZ8388877__46__1, G_MCZ8391863__46__1, G_MCZ8391380__46__1, G_MCZ8391466__46__1, G_MCZ8394186__46__1, G_MCZ8391267__46__1, G_MCZ8393858__46__1, G_MCZ8392514__46__1, G_MCZ8390591__46__1, G_MCZ8388843__46__1, G_MCZ8390504__46__1, G_MCZ8389296__46__1, G_MCZ8392259__46__1, G_MCZ8393683__46__1, G_MCZ8388947__46__1, G_MCZ8391055__46__1, G_MCZ8391034__46__1, G_MCZ8389093__46__1, G_MCZ8390529__46__1, G_MCZ8390130__46__1, G_MCZ8390488__46__1, G_MCZ8391061__46__1, G_MCZ8392708__46__1, G_MCZ8392258__46__1, G_MCZ8389193__46__1, G_MCZ8391068__46__1, G_MCZ8390490__46__1, G_MCZ8389101__46__1, G_MCZ8391081__46__1, G_MCZ8390937__46__1, G_MCZ8391266__46__1, G_MCZ8393073__46__1, G_MCZ8392789__46__1, G_MCZ8390358__46__1, G_MCZ8389078__46__1, G_MCZ8391223__46__1, G_MCZ8393687__46__1, G_MCZ8392792__46__1, G_MCZ8393183__46__1, G_MCZ8393487__46__1, G_MCZ8393482__46__1, G_MCZ8391902__46__1, G_MCZ8389097__46__1, G_MCZ8389333__46__1, G_MCZ8389160__46__1, G_MCZ8392962__46__1, G_MCZ8389288__46__1, G_MCZ8389186__46__1, G_MCZ8389169__46__1, G_MCZ8393626__46__1, G_MCZ8391750__46__1, G_MCZ8390016__46__1, G_MCZ8391985__46__1, G_MCZ8391918__46__1, G_MCZ8391854__46__1, G_MCZ8391365__46__1, G_MCZ8392731__46__1, G_MCZ8393665__46__1, G_MCZ8393663__46__1, G_MCZ8393661__46__1, G_MCZ8393202__46__1, G_MCZ8393540__46__1, G_MCZ8394113__46__1, G_MCZ8391250__46__1, G_MCZ8393912__46__1, G_MCZ8390864__46__1, G_MCZ8392716__46__1, G_MCZ8390866__46__1, G_MCZ8389286__46__1, G_MCZ8391021__46__1, G_MCZ8391538__46__1, G_MCZ8391024__46__1, G_MCZ8389754__46__1, G_MCZ8393097__46__1, G_MCZ8393633__46__1, G_MCZ8389151__46__1, G_MCZ8389290__46__1, G_MCZ8388836__46__1, G_MCZ8391257__46__1, G_MCZ8392707__46__1, G_MCZ8392218__46__1, G_MCZ8391542__46__1, G_MCZ8394009__46__1, G_MCZ8392396__46__1, G_MCZ8388842__46__1, G_MCZ8389900__46__1, G_MCZ8391430__46__1, G_MCZ8390865__46__1, G_MCZ8392278__46__1, G_MCZ8394060__46__1, G_MCZ8391591__46__1, G_MCZ8393827__46__1, G_MCZ8390803__46__1, G_MCZ8388830__46__1, G_MCZ8392722__46__1, G_MCZ8392723__46__1, G_MCZ8390519__46__1, G_MCZ8391290__46__1, G_MCZ8391414__46__1, G_MCZ8388814__46__1, G_MCZ8393819__46__1, G_MCZ8391221__46__1, G_MCZ8393859__46__1, G_MCZ8393868__46__1, G_MCZ8394292__46__1, G_MCZ8393865__46__1, G_MCZ8393404__46__1, G_MCZ8393703__46__1, G_MCZ8389722__46__1, G_MCZ8393864__46__1, G_MCZ8394118__46__1, G_MCZ8388901__46__1, G_MCZ8390256__46__1, G_MCZ8391408__46__1, G_MCZ8389720__46__1, G_MCZ8393869__46__1, G_MCZ8389138__46__1, G_MCZ8393262__46__1, G_MCZ8388798__46__1, G_MCZ8391407__46__1, G_MCZ8391773__46__1, G_MCZ8390903__46__1, G_MCZ8391767__46__1, G_MCZ8394144__46__1, G_MCZ8393187__46__1, G_MCZ8392721__46__1, G_MCZ8390385__46__1, G_MCZ8391713__46__1, G_MCZ8389692__46__1, G_MCZ8391222__46__1, G_MCZ8392720__46__1, G_MCZ8391630__46__1